One subsystem of Lactobacillus ruminis SPM0211 (Tjmoutinho/Lactobacillus), a genome-scale metabolic model of Ligilactobacillus ruminis SPM0211: 3 reactions and 4 genes.
The model file names no subsystems; reactions are grouped by the subsystem or pathway that their identifiers have in BiGG, VMH, KEGG or MetaCyc, so a group may be only a fragment of its pathway.

reaction | equation | compartment | EC | gene rule | PMID
galactarate hydro-lyase (5-dehydro-4-deoxy-D-glucarate-forming) | D-Mucic acid => H2O + 5-Dehydro-4-deoxy-D-glucarate | cytosol | 4.2.1.42 | 1040964_._3_._peg_._1398 or 1040964_._3_._peg_._1407 | -
rxn07488 | GDP-L-gulose <=> GDP-L-galactose | cytosol | 5.1.3.- | 1040964_._3_._peg_._1409 | -
rxn07493 | Phosphate + H+ + GDP-L-galactose <=> GDP + L-Galactose 1-phosphate | cytosol | 2.7.7.-, 2.7.7.69 | 1040964_._3_._peg_._227 | -

Genes: 1040964_._3_._peg_._1398, 1040964_._3_._peg_._1407, 1040964_._3_._peg_._1409, 1040964_._3_._peg_._227

Subsystem: Ascorbate and aldarate metabolism